AGORA2 Pseudomonas aeruginosa PABL056: Bile acid metabolism
Organism: Pseudomonas aeruginosa PABL056
3 reactions and 11 genes.
Reactions are grouped by the subsystem they have in other AGORA2 strains.

reaction | equation | compartment | EC | gene rule | PMID
GDCABSHepp: Glycodeoxycholate hydrolysis by bile salt hydrolase (EC 3.5.1.24), periplasmatic | Glycodeoxycholic Acid + H2O => deoxycholic acid + Glycine + H+ | periplasm | - | - | -
HC01459OR: rxn03289 | 3alpha,7alpha,12alpha,24-Tetrahydroxy-5beta-cholestanoyl-CoA + NAD+ <=> 3alpha,7alpha,12alpha-trihydroxy-24-oxo-5beta-cholestan-26-oyl-CoA(4-) + H+ + NADH | cytoplasm | - | WP_019484631.1 or B476_RS0105545 or B476_RS0116030 or B476_RS0117640 or WP_019485384.1 or WP_003116998.1 or B476_RS0123965 or B476_RS0132705 or B476_RS0114745 or WP_003138050.1 or WP_019485869.1 | -
TDCABSHepp: Taurodeoxycholate hydrolysis by bile salt hydrolase (EC 3.5.1.24), periplasmatic | H2O + Taurodeoxycholic acid => deoxycholic acid + Taurine | periplasm | - | - | -

Genes: WP_019484631.1, B476_RS0105545, B476_RS0116030, B476_RS0117640, WP_019485384.1, WP_003116998.1, B476_RS0123965, B476_RS0132705, B476_RS0114745, WP_003138050.1, WP_019485869.1